Organism: Bos taurus
Category: Metabolite Pathway / Metabolic
Propagated by homology from SMP0034156

Summary:
A triglyceride (TG, triacylglycerol, TAG, or triacylglyceride) is an ester derived from glycerol and three fatty acids. Triglycerides are the main constituents of body fat in humans and other animals, as well as vegetable fat. They are also present in the blood to enable the bidirectional transference of adipose fat and blood glucose from the liver, and are a major component of human skin oils (Wikipedia). De novo biosynthesis of triglycerides is also known as the phosphatidic acid pathway, and it is mainly associated with the liver and adipose tissue. All membrane-localized enzymes are coloured dark green in the image. First, dihydroxyacetone phosphate (or glycerone phosphate) from glycolysis is used by the cytosolic enzyme glycerol-3-phosphate dehydrogenase [NAD(+)] to synthesize sn-glycerol 3-phosphate. Second, the mitochondrial outer membrane enzyme glycerol-3-phosphate acyltransferase esterifies an acyl-group to the sn-1 position of sn-glycerol 3-phosphate to form 1-acyl-sn-glycerol 3-phosphate (lysophosphatidic acid or LPA). The next three steps are localized to the endoplasmic reticulum membrane. The enzyme 1-acyl-sn-glycerol-3-phosphate acyltransferase converts LPA into phosphatidic acid (1,2-diacyl-sn-glycerol 3-phosphate) by esterifying an acyl-group to the sn-2 position of the glycerol backbone. Next, magnesium-dependent phosphatidate phosphatase catalyzes the conversion of phosphatidic acid into diacylglycerol. Last, the enzyme diacylglycerol O-acyltransferase synthesizes triacylglycerol from diacylglycerol and a fatty acyl-CoA.

Reactions and transport:
1. NADH + Dihydroxyacetone phosphate + Hydrogen Ion => NAD + Glycerol 3-phosphate; enzyme: Glycerol-3-phosphate dehydrogenase [NAD(+)], cytoplasmic (GPD1)
2. Eicosanoyl-CoA + Glycerol 3-phosphate => Coenzyme A + LPA(20:0/0:0); enzyme: Dihydroxyacetone phosphate acyltransferase (GNPAT)
3. Transport: LPA(20:0/0:0) [Mitochondrial Outer Membrane] => LPA(20:0/0:0) [Endoplasmic Reticulum Membrane]
4. LPA(20:0/0:0) + Isotetradecanoyl-CoA => Coenzyme A + PA(20:0/i-14:0); enzyme: 1-acyl-sn-glycerol-3-phosphate acyltransferase alpha (AGPAT1)
5. Water + PA(20:0/i-14:0) => DG(20:0/i-14:0/0:0) + Phosphate; enzyme: Lipin 1 (LPIN1)
6. Isotetracosanoyl-CoA + DG(20:0/i-14:0/0:0) => Coenzyme A + TG(20:0/i-14:0/i-24:0); enzyme: Diacylglycerol O-acyltransferase 1 (DGAT1)

Linked pathways:
Glycolysis via Dihydroxyacetone phosphate

Proteins:
Glycerol-3-phosphate dehydrogenase [NAD(+)], cytoplasmic (GPD1, Q5EA88); Dihydroxyacetone phosphate acyltransferase (GNPAT, A4IF87); Lipin 1 (LPIN1, E1BPE8); Diacylglycerol O-acyltransferase 1 (DGAT1, Q8MK44); 1-acyl-sn-glycerol-3-phosphate acyltransferase alpha (AGPAT1, Q95JH2)

Metabolites:
Coenzyme A; DG(20:0/i-14:0/0:0); Dihydroxyacetone phosphate; Eicosanoyl-CoA; Glycerol 3-phosphate; Hydrogen Ion; Isotetracosanoyl-CoA; Isotetradecanoyl-CoA; LPA(20:0/0:0); NAD; NADH; PA(20:0/i-14:0); Phosphate; TG(20:0/i-14:0/i-24:0); Water

References:
PMID 8944226, PMID 16305752, PMID 11860120, PMID 19393038, PMID 11827942, PMID 12077321

Pathway: De Novo Triacylglycerol Biosynthesis TG(20:0/i-14:0/i-24:0) (SMP0109390, PW110433)